# Cardiolipin Biosynthesis CL(i-13:0/i-14:0/i-24:0/a-15:0) (SMP0057846, PW058771)

Organism: Homo sapiens
Category: Disease

## Reactions
1. NADH + Dihydroxyacetone phosphate + Hydrogen Ion => NAD + Glycerol 3-phosphate; catalyst: Glycerol-3-phosphate dehydrogenase [NAD(+)], cytoplasmic (GPD1)
2. Isotridecanoyl-CoA + Glycerol 3-phosphate => Coenzyme A + LPA(i-13:0/0:0); catalyst: Glycerol-3-phosphate acyltransferase 1, mitochondrial (GPAM)
3. LPA(i-13:0/0:0) + Isotetradecanoyl-CoA => Coenzyme A + PA(i-13:0/i-14:0); catalyst: 1-acyl-sn-glycerol-3-phosphate acyltransferase epsilon (AGPAT5)
4. Cytidine triphosphate + PA(i-13:0/i-14:0) => CDP-DG(i-13:0/i-14:0) + Pyrophosphate; catalyst: Phosphatidate cytidylyltransferase 2 (CDS2); EC 2.7.7.41
5. CDP-DG(i-13:0/i-14:0) + Glycerol 3-phosphate => Cytidine monophosphate + PGP(i-13:0/i-14:0); catalyst: CDP-diacylglycerol--glycerol-3-phosphate 3-phosphatidyltransferase, mitochondrial (PGS1); EC 2.7.8.5
6. Water + PGP(i-13:0/i-14:0) => Phosphate + PG(i-13:0/i-14:0); catalyst: Phosphatidylglycerophosphatase and protein-tyrosine phosphatase 1 (PTPMT1)
7. CDP-DG(i-24:0/a-15:0) + PG(i-13:0/i-14:0) => Cytidine monophosphate + CL(i-13:0/i-14:0/i-24:0/a-15:0); catalyst: Cardiolipin synthase (CRLS1)

## Linked pathways
Glycolysis via Dihydroxyacetone phosphate

## Proteins
Phosphatidate cytidylyltransferase 2 (CDS2, O95674); Cardiolipin synthase (CRLS1, Q9UJA2); CDP-diacylglycerol--glycerol-3-phosphate 3-phosphatidyltransferase, mitochondrial (PGS1, Q32NB8); Glycerol-3-phosphate acyltransferase 1, mitochondrial (GPAM, Q9HCL2); Glycerol-3-phosphate dehydrogenase [NAD(+)], cytoplasmic (GPD1, P21695); Phosphatidylglycerophosphatase and protein-tyrosine phosphatase 1 (PTPMT1, Q8WUK0); 1-acyl-sn-glycerol-3-phosphate acyltransferase epsilon (AGPAT5, Q9NUQ2)

## Metabolites
CDP-DG(i-13:0/i-14:0); CDP-DG(i-24:0/a-15:0); CL(i-13:0/i-14:0/i-24:0/a-15:0); Coenzyme A; Cytidine monophosphate; Cytidine triphosphate; Dihydroxyacetone phosphate; Glycerol 3-phosphate; Hydrogen Ion; Isotetradecanoyl-CoA; Isotridecanoyl-CoA; LPA(i-13:0/0:0); NAD; NADH; PA(i-13:0/i-14:0); PG(i-13:0/i-14:0); PGP(i-13:0/i-14:0); Phosphate; Pyrophosphate; Water

## Description
Cardiolipin (CL) is an important component of the inner mitochondrial membrane where it constitutes about 20% of the total lipid composition. It is essential for the optimal function of numerous enzymes that are involved in mitochondrial energy metabolism. (Wikipedia) Cardiolipin biosynthesis occurs mainly in the mitochondria, but there also exists an alternative synthesis route for CDP-diacylglycerol that takes place in the endoplasmic reticulum. This second route may supplement this pathway. All membrane-localized enzymes are coloured dark green in the image. First, dihydroxyacetone phosphate (or glycerone phosphate) from glycolysis is used by the cytosolic enzyme glycerol-3-phosphate dehydrogenase [NAD(+)] to synthesize sn-glycerol 3-phosphate. Second, the mitochondrial outer membrane enzyme glycerol-3-phosphate acyltransferase esterifies an acyl-group to the sn-1 position of sn-glycerol 3-phosphate to form 1-acyl-sn-glycerol 3-phosphate (lysophosphatidic acid or LPA). Third, the enzyme 1-acyl-sn-glycerol-3-phosphate acyltransferase converts LPA into phosphatidic acid (PA or 1,2-diacyl-sn-glycerol 3-phosphate) by esterifying an acyl-group to the sn-2 position of the glycerol backbone. PA is then transferred to the inner mitochondrial membrane to continue cardiolipin synthesis. Fourth, magnesium-dependent phosphatidate cytidylyltransferase catalyzes the conversion of PA into CDP-diacylglycerol. Fifth, CDP-diacylglycerol--glycerol-3-phosphate 3-phosphatidyltransferase synthesizes phosphatidylglycerophosphate (PGP). Sixth, phosphatidylglycerophosphatase and protein-tyrosine phosphatase dephosphorylates PGP to form phosphatidylglycerol (PG). Last, cardiolipin synthase catalyzes the synthesis of cardiolipin by transferring a phosphatidyl group from a second CDP-diacylglycerol to PG. It requires a divalent metal cation cofactor. Newly synthesized cardiolipins undergo remodeling, a process carried out by the enzyme tafazzin. A mutated tafazzin gene disrupts this post-synthetic remodeling and causes Barth syndrome (BTHS), an X-linked human disease (PMID: 16973164). BTHS patients seem to lack acyl specificity and consequently, many potential cardiolipin species can exist (PMID: 16226238).

## References
PMID 16678169, PMID 21173190, PMID 22409430, PMID 18238778, PMID 16460752, PMID 24549054, PMID 7772607, PMID 14702039, PMID 17974005